Path2Models BMID000000141534: Butirosin and neomycin biosynthesis
Organism: Desulfobulbus propionicus (strain ATCC 33891 / DSM 2032 / 1pr3)
3 reactions and 8 genes.
The model assigns no subsystems; reactions are grouped by the KEGG pathway of their KEGG reaction, so a group may be only a fragment of its pathway. Arrows are two-way because the pipeline did not curate directions.

reaction | equation | compartment | EC | gene rule | PMID
ATP:D-glucose 6-phosphotransferase | H(+) + beta-D-glucose 6-phosphate(2-) + ADP <=> ATP + D-glucopyranose | intracellular | 2.7.1.1, 2.7.1.2 | Despr_0048 | -
FMNH2:NAD+ oxidoreductase | 2 H(+) + NADH(2-) + flavin mononucleotide <=> FMNH2 + NAD(+) | intracellular | 1.5.1.-, 1.5.1.29, 1.5.1.39, 1.5.1.41, 1.5.1.42 | MetaCyc_GH80_2186_MONOMER | -
FMNH2:NADP+ oxidoreductase | 2 H(+) + flavin mononucleotide + NADPH <=> FMNH2 + NADP(+) | intracellular | 1.5.1.-, 1.5.1.29, 1.5.1.38, 1.5.1.39 | MetaCyc_GH80_649_MONOMER or MetaCyc_GH80_1173_MONOMER or MetaCyc_GH80_1190_MONOMER or MetaCyc_GH80_1568_MONOMER or MetaCyc_GH80_1789_MONOMER or MetaCyc_GH80_1796_MONOMER | -

Genes: Despr_0048, MetaCyc_GH80_2186_MONOMER, MetaCyc_GH80_649_MONOMER, MetaCyc_GH80_1173_MONOMER, MetaCyc_GH80_1190_MONOMER, MetaCyc_GH80_1568_MONOMER, MetaCyc_GH80_1789_MONOMER, MetaCyc_GH80_1796_MONOMER